Path2Models BMID000000142844: Cyanoamino acid metabolism
Organism: Escherichia coli Xuzhou21
10 reactions and 8 genes.
The model assigns no subsystems; reactions are grouped by the KEGG pathway of their KEGG reaction, so a group may be only a fragment of its pathway. Arrows are two-way because the pipeline did not curate directions.

1. 5,10-Methylenetetrahydrofolate:glycine hydroxymethyltransferase, EC 2.1.2.1
   (6R)-5,10-methylenetetrahydrofolate + H2O + glycine ⇌ L-serine + (6S)-5,6,7,8-tetrahydrofolate  (intracellular)
   Genes: CDCO157_3185 or CDCO157_3529

2. (5-Glutamyl)-peptide:amino-acid 5-glutamyltransferase, EC 2.3.2.2
   H2O + gamma-Glutamyl-beta-cyanoalanine ⇌ H(+) + 3-cyano-L-alaninate + L-glutamate  (intracellular)
   Genes: CDCO157_4030

3. gamma-Glutamyl-beta-aminopropiononitrile amidohydrolase, EC 2.3.2.2
   H2O + gamma-glutamyl-beta-aminopropiononitrile ⇌ β-aminopropionitrile + L-glutamate  (intracellular)
   Genes: CDCO157_4030

4. RXN-5341.c, EC 3.2.1.21
   H2O + linamarin ⇌ beta-D-glucose + 2-hydroxy-2-methylpropanenitrile  (intracellular)
   Genes: CDCO157_2782

5. RXN-9674.c, EC 3.2.1.21
   beta-D-glucose + (2R)-2-hydroxy-2-methylbutanenitrile ⇌ lotaustralin + H2O  (intracellular)
   Genes: CDCO157_2782

6. RXN-9588.c, EC 3.2.1.-, 3.2.1.21
   H2O + dhurrin ⇌ beta-D-glucose + (S)-4-hydroxymandelonitrile  (intracellular)
   Genes: CDCO157_2782

7. amygdalin beta-glucosidase, EC 3.2.1.117, 3.2.1.21
   H2O + (R)-amygdalin ⇌ (R)-prunasin + D-glucopyranose  (intracellular)
   Genes: CDCO157_2782

8. (R)-Prunasin beta-D-glucohydrolase, EC 3.2.1.118, 3.2.1.21
   H2O + (R)-prunasin ⇌ mandelonitrile + D-glucopyranose  (intracellular)
   Genes: CDCO157_2782

9. L-aspartate:ammonia ligase (AMP-forming), EC 6.3.1.1, 6.3.5.4
   H(+) + diphosphate(3-) + AMP + L-asparagine zwitterion ⇌ NH4(+) + ATP + L-aspartate(1-)  (intracellular)
   Genes: CDCO157_4422 or CDCO157_0686 or CDCO157_2308 or CDCO157_3584

10. L-Asparagine amidohydrolase, EC 3.5.1.1, 3.5.1.38, 3.5.5.4
   NH4(+) + L-aspartate(1-) ⇌ L-asparagine zwitterion + H2O  (intracellular)
   Genes: CDCO157_2308 or CDCO157_3584 or CDCO157_0686 or CDCO157_4422